blankName (saracardoso/Metabolic_Models): Transport reactions (part 2 of 21)
Organism: Homo sapiens
4034 reactions and 586 genes.

- dopamine [extracellular] + HCO3- [cytosol] + S-glutathionyl-2-4-dinitrobenzene [cytosol] → dopamine [cytosol] + HCO3- [extracellular] + S-glutathionyl-2-4-dinitrobenzene [extracellular]. MAR01908, encoded by SLC7A9 or SLCO1A2 or SLCO1B3. PMID 14579113. Closed in the default model.
- 2 ATP [cytosol] + 3 dopamine [cytosol] + 2 H2O [cytosol] → 2 ADP [cytosol] + 3 dopamine [extracellular] + 2 H+ [cytosol] + 2 Pi [cytosol]. MAR07636, encoded by SLC18A1 or SLC18A2.
- dopamine [extracellular] + HCO3- [cytosol] + S-glutathionyl-ethacrynic acid [cytosol] → dopamine [cytosol] + HCO3- [extracellular] + S-glutathionyl-ethacrynic acid [extracellular]. MAR01909, encoded by SLC7A9 or SLCO1A2 or SLCO1B3. PMID 14579113. Closed in the default model.
- ATP [cytosol] + dopamine [cytosol] + H2O [cytosol] → ADP [cytosol] + dopamine [extracellular] + H+ [cytosol] + Pi [cytosol]. Secretion of Dopamine via Secretory Vesicle (ATP Driven) (EC 2.1.1.6), encoded by SLC18A1 or SLC18A2. PMID 12827358, 15383652. Closed in the default model.
- dopamine [extracellular] + GSH [cytosol] + HCO3- [cytosol] → dopamine [cytosol] + GSH [extracellular] + HCO3- [extracellular]. MAR06217, encoded by SLCO1A2 and SLCO1B3. PMID 14579113. Closed in the default model.
- dopamine [extracellular] + 2 Na+ [extracellular] → dopamine [cytosol] + 2 Na+ [cytosol]. MAR06733, encoded by SLC6A2 or SLC6A3. Closed in the default model.
- dopamine [extracellular] + Na+ [extracellular] → dopamine [cytosol] + Na+ [cytosol]. MAR09614, encoded by SLC6A3. Closed in the default model.
- dopamine [extracellular] + H+ [extracellular] → dopamine [cytosol] + H+ [cytosol]. Dopa Transport by Ent4, encoded by SLC29A4. Closed in the default model.
- glutathionyl-leukotriene C4 [cytosol] + HCO3- [cytosol] + histamine [extracellular] → glutathionyl-leukotriene C4 [extracellular] + HCO3- [extracellular] + histamine [cytosol]. MAR04433, encoded by SLCO1A2 and SLCO1B3. PMID 14579113. Closed in the default model.
- histamine [cytosol] → histamine [extracellular]. MAR04999, encoded by SLC22A2 or SLC22A3 or SLC22A1. PMID 12883891. Closed in the default model.
- HCO3- [cytosol] + histamine [extracellular] + S-glutathionyl-2-4-dinitrobenzene [cytosol] → HCO3- [extracellular] + histamine [cytosol] + S-glutathionyl-2-4-dinitrobenzene [extracellular]. MAR04434, encoded by SLCO1A2 and SLCO1B3. PMID 14579113. Closed in the default model.
- 2 ATP [cytosol] + 2 H2O [cytosol] + 3 histamine [cytosol] → 2 ADP [cytosol] + 2 H+ [cytosol] + 3 histamine [extracellular] + 2 Pi [cytosol]. MAR07633, encoded by SLC18A1 or SLC18A2.
- HCO3- [cytosol] + histamine [extracellular] + S-glutathionyl-ethacrynic acid [cytosol] → HCO3- [extracellular] + histamine [cytosol] + S-glutathionyl-ethacrynic acid [extracellular]. MAR04435, encoded by SLCO1A2 and SLCO1B3. PMID 14579113. Closed in the default model.
- ATP [cytosol] + H2O [cytosol] + histamine [cytosol] → ADP [cytosol] + H+ [cytosol] + histamine [extracellular] + Pi [cytosol]. Histamine Secretion via Secretory Vesicle (ATP Driven) (EC 2.7.1.1), encoded by SLC18A1 or SLC18A2. PMID 12827358, 15383652. Closed in the default model.
- GSH [cytosol] + HCO3- [cytosol] + histamine [extracellular] → GSH [extracellular] + HCO3- [extracellular] + histamine [cytosol]. MAR04436, encoded by SLCO1A2 and SLCO1B3. PMID 14579113. Closed in the default model.
- histamine + SAM → H+ + SAH + N-methylhistamine in the extracellular. S-Adenosyl-L-Methionine:Histamine N-Tele-Methyltransferase, Extracellular, encoded by HNMT. PMID 12358773.
- 2 HCO3- [cytosol] + sulfate [extracellular] → 2 HCO3- [extracellular] + sulfate [cytosol]. MAR04946, encoded by SLC26A3 or SLC26A8 or SLC26A1 or SLC26A7 or SLC26A2 or SLC26A9 or SLC26A11. PMID 12759755. Closed in the default model.
- 2 ATP [cytosol] + 2 H2O [cytosol] + sulfate [cytosol] → 2 ADP [cytosol] + 2 H+ [cytosol] + 2 Pi [cytosol] + sulfate [extracellular]. MAR01913, no gene assigned. PMID 15297262. Closed in the default model.
- 2 Na+ [extracellular] + sulfate [extracellular] → 2 Na+ [cytosol] + sulfate [cytosol]. MAR07699, encoded by SLC13A1 or SLC13A4. Closed in the default model.
- chloride [extracellular] + 2 sulfate [cytosol] → chloride [cytosol] + 2 sulfate [extracellular]. MAR06530, encoded by SLC26A6. Closed in the default model.
- 3 Na+ [extracellular] + sulfate [extracellular] → 3 Na+ [cytosol] + sulfate [cytosol]. MAR07700, encoded by SLC13A1. Closed in the default model.
- sulfate [cytosol] ⇌ sulfate [lysosome]. MAR07770, no gene assigned.
- sulfate [endoplasmic reticulum] ⇌ sulfate [cytosol]. MAR09626, no gene assigned.
- ATP [cytosol] + H2O [cytosol] + sulfate [cytosol] → ADP [cytosol] + H+ [cytosol] + Pi [cytosol] + sulfate [extracellular]. Active Transport (EC 4.1.3.6), no gene assigned. PMID 15297262. Closed in the default model.
- oxalate [cytosol] + 2 sulfate [extracellular] → oxalate [extracellular] + 2 sulfate [cytosol]. MAR08736, encoded by SLC26A6. Closed in the default model.
- 2 HCO3- [cytosol] + oxalate [extracellular] → 2 HCO3- [extracellular] + oxalate [cytosol]. MAR07902, encoded by SLC26A3 or SLC26A1 or SLC26A2. Closed in the default model.
- 2 chloride [extracellular] + oxalate [cytosol] → 2 chloride [cytosol] + oxalate [extracellular]. MAR06531, encoded by SLC26A6.
- oxalate [cytosol] + Pi [mitochondria] → oxalate [mitochondria] + Pi [cytosol]. MAR06331, encoded by SLC25A10. PMID 14598172, 10585886, 4424886, 4441366, 5099217, 8329439. Closed in the default model.
- citrate [cytosol] + H+ [cytosol] + oxalate [mitochondria] → citrate [mitochondria] + H+ [mitochondria] + oxalate [cytosol]. MAR06288, encoded by SLC25A1. PMID 14598172. Closed in the default model.
- citrate [mitochondria] + H+ [mitochondria] + malate [cytosol] → citrate [cytosol] + H+ [cytosol] + malate [mitochondria]. MAR04964, encoded by SLC25A1. PMID 14598172, 18406340, 8132483, 16919238, 17173541. Closed in the default model.
- citrate [cytosol] + isocitrate [mitochondria] → citrate [mitochondria] + isocitrate [cytosol]. MAR04972, encoded by SLC25A1. PMID 14598172. Closed in the default model.
- citrate [mitochondria] + PEP [cytosol] → citrate [cytosol] + PEP [mitochondria]. MAR04971, encoded by SLC25A1. PMID 14598172. Closed in the default model.
- AKG [mitochondria] + citrate [cytosol] + H+ [cytosol] → AKG [cytosol] + citrate [mitochondria] + H+ [mitochondria]. MAR06286, encoded by SLC25A1. PMID 14598172. Closed in the default model.
- AKG [cytosol] + L-lactate [extracellular] → AKG [extracellular] + L-lactate [cytosol]. MAR06026, encoded by SLC16A8 or SLC16A6 or SLC16A7 or SLC16A3 or SLC16A1 or SLC16A4 or SLC16A5. PMID 12739169. Closed in the default model.
- AKG [cytosol] + retinoate [extracellular] ⇌ AKG [extracellular] + retinoate [cytosol]. MAR06028, encoded by SLC16A8 or SLC16A6 or SLC16A7 or SLC16A3 or SLC16A1 or SLC16A4 or SLC16A5. PMID 12739169.
- (R)-3-hydroxybutanoate [cytosol] + AKG [extracellular] → (R)-3-hydroxybutanoate [extracellular] + AKG [cytosol]. MAR06029, encoded by SLC16A8 or SLC16A6 or SLC16A7 or SLC16A3 or SLC16A1 or SLC16A4 or SLC16A5. PMID 12739169. Closed in the default model.
- AKG [cytosol] + dehydroepiandrosterone sulfate [extracellular] → AKG [extracellular] + dehydroepiandrosterone sulfate [cytosol]. MAR09623, encoded by SLC22A7 or SLC22A11. Closed in the default model.
- AKG [cytosol] + 4-hydroxy-2-quinolinecarboxylic acid [extracellular] ⇌ 4-hydroxy-2-quinolinecarboxylic acid [cytosol] + AKG [extracellular]. Transport of Kynurenic Acid, encoded by SLC22A8 or SLC22A6.
- 2-oxoadipate [cytosol] + AKG [extracellular] → AKG [cytosol] + 2-oxoadipate [extracellular]. Transport of 2-Oxoadipate by Alpha-Ketoglutarate Antiport (EC 3.1.1.4), no gene assigned. Closed in the default model.
- AKG [cytosol] + estrone 3-sulfate [extracellular] → AKG [extracellular] + estrone 3-sulfate [cytosol]. MAR09624, encoded by SLC22A7 or SLC22A11. Closed in the default model.
- AKG [extracellular] + homovanillate [cytosol] ⇌ AKG [cytosol] + homovanillate [extracellular]. Transport of Homovanillate by Oat3, encoded by SLC22A8. PMID 11967025, 12679720, 21865262.
- AKG [cytosol] + succinate [mitochondria] ⇌ AKG [mitochondria] + succinate [cytosol]. MAR04851, encoded by SLC25A10. PMID 14598172, 17173541, 18406340, 10585886, 4424886, 4441366, 5099217, 8329439.
- AKG [cytosol] + malate [mitochondria] ⇌ AKG [mitochondria] + malate [cytosol]. MAR04852, encoded by SLC25A11. PMID 14598172, 17173541, 18406340, 10585886, 4424886, 4441366, 5099217, 8329439.
- AKG [mitochondria] + H+ [cytosol] + isocitrate [cytosol] → AKG [cytosol] + H+ [mitochondria] + isocitrate [mitochondria]. MAR06289, encoded by SLC25A1. PMID 14598172. Closed in the default model.
- AKG [cytosol] + Pi [mitochondria] → AKG [mitochondria] + Pi [cytosol]. MAR06330, encoded by SLC25A10. PMID 14598172, 10585886, 4424886, 4441366, 5099217, 8329439. Closed in the default model.
- AKG [mitochondria] + cis-aconitate [cytosol] + H+ [cytosol] → AKG [cytosol] + cis-aconitate [mitochondria] + H+ [mitochondria]. MAR06293, encoded by SLC25A1. PMID 14598172. Closed in the default model.
- AKG [cytosol] + isocitrate [peroxisome] → AKG [peroxisome] + isocitrate [cytosol]. MAR00713, encoded by HIF1A. PMID 16919238, 14598172, 18406340, 8132483, 16919238, 17173541.
- AKG [cytosol] ⇌ AKG [peroxisome]. MAR07797, no gene assigned.
- H+ [cytosol] + isocitrate [cytosol] + succinate [mitochondria] → H+ [mitochondria] + isocitrate [mitochondria] + succinate [cytosol]. MAR06290, encoded by SLC25A1. PMID 14598172. Closed in the default model.
- cis-aconitate [cytosol] + isocitrate [mitochondria] → cis-aconitate [mitochondria] + isocitrate [cytosol]. MAR06277, encoded by SLC25A1. PMID 14598172. Closed in the default model.
- cis-aconitate [mitochondria] + PEP [cytosol] → cis-aconitate [cytosol] + PEP [mitochondria]. MAR06298, encoded by SLC25A1. PMID 14598172. Closed in the default model.
- cis-aconitate [cytosol] + citrate [mitochondria] → cis-aconitate [mitochondria] + citrate [cytosol]. MAR06276, encoded by SLC25A1. PMID 14598172. Closed in the default model.
- AKG [cytosol] + cis-aconitate [mitochondria] → AKG [mitochondria] + cis-aconitate [cytosol]. Mitochondrial Carrier (Mc) Tcdb:2.A.29.7.2, encoded by SLC25A1. PMID 14598172, 16919238, 17173541, 18406340, 8132483. Closed in the default model.
- cis-aconitate [cytosol] + H+ [cytosol] + succinate [mitochondria] → cis-aconitate [mitochondria] + H+ [mitochondria] + succinate [cytosol]. MAR06294, encoded by SLC25A1. PMID 14598172. Closed in the default model.
- cis-aconitate [mitochondria] + succinate [cytosol] → cis-aconitate [cytosol] + succinate [mitochondria]. Mitochondrial Carrier (Mc) Tcdb:2.A.29.7.2, encoded by SLC25A1. PMID 14598172, 16919238, 17173541, 18406340, 8132483. Closed in the default model.
- cis-aconitate [cytosol] + H+ [cytosol] + malate [mitochondria] → cis-aconitate [mitochondria] + H+ [mitochondria] + malate [cytosol]. MAR06295, encoded by SLC25A1. PMID 14598172. Closed in the default model.
- cis-aconitate [mitochondria] + malate [cytosol] → cis-aconitate [cytosol] + malate [mitochondria]. Mitochondrial Carrier (Mc) Tcdb:2.A.29.7.2, encoded by SLC25A1. PMID 14598172, 16919238, 17173541, 18406340, 8132483. Closed in the default model.
- cis-aconitate [cytosol] + H+ [cytosol] + oxalate [mitochondria] → cis-aconitate [mitochondria] + H+ [mitochondria] + oxalate [cytosol]. MAR06296, encoded by SLC25A1. PMID 14598172. Closed in the default model.
- cis-aconitate [mitochondria] + oxalate [cytosol] → cis-aconitate [cytosol] + oxalate [mitochondria]. Mitochondrial Carrier (Mc) Tcdb:2.A.29.7.2, encoded by SLC25A1. PMID 14598172, 16919238, 17173541, 18406340, 8132483. Closed in the default model.
- cis-aconitate [cytosol] + 3 Na+ [cytosol] → 3 Na+ [extracellular] + cis-aconitate [extracellular]. Transport of Cis-Aconitate, Extracellular, no gene assigned. Closed in the default model.
- H+ [cytosol] + isocitrate [cytosol] + oxalate [mitochondria] → H+ [mitochondria] + isocitrate [mitochondria] + oxalate [cytosol]. MAR06292, encoded by SLC25A1. PMID 14598172. Closed in the default model.
- isocitrate [mitochondria] + PEP [cytosol] → isocitrate [cytosol] + PEP [mitochondria]. MAR06297, encoded by SLC25A1. PMID 14598172. Closed in the default model.
- H+ [cytosol] + isocitrate [cytosol] + malate [mitochondria] → H+ [mitochondria] + isocitrate [mitochondria] + malate [cytosol]. MAR06291, encoded by SLC25A1. PMID 14598172. Closed in the default model.
- isocitrate [mitochondria] + malate [cytosol] → isocitrate [cytosol] + malate [mitochondria]. Mitochondrial Carrier (Mc) Tcdb:2.A.29.7.2, encoded by SLC25A1. PMID 14598172, 16919238, 17173541, 18406340, 8132483. Closed in the default model.
- isocitrate [cytosol] ⇌ isocitrate [peroxisome]. MAR06986, no gene assigned.
- isocitrate [extracellular] ⇌ isocitrate [cytosol]. Transport of Isocitrate, no gene assigned.
- malate [mitochondria] + OAA [cytosol] → malate [cytosol] + OAA [mitochondria]. MAR03949, no gene assigned. Closed in the default model.
- fumarate [cytosol] + malate [mitochondria] ⇌ fumarate [mitochondria] + malate [cytosol]. MAR04855, encoded by SLC25A11. PMID 14598172, 17173541, 18406340, 10585886, 4424886, 4441366, 5099217, 8329439.
- malate [cytosol] + Pi [mitochondria] → malate [mitochondria] + Pi [cytosol]. MAR04865, encoded by SLC25A10. PMID 14598172, 10585886, 4424886, 4441366, 5099217, 8329439. Closed in the default model.
- citrate [cytosol] + malate [mitochondria] → citrate [mitochondria] + malate [cytosol]. Citrate Transport, Mitochondrial (EC 4.2.1.56), encoded by SLC25A1. PMID 14598172. Closed in the default model.
- citrate [mitochondria] → citrate [cytosol]. MAR04957, no gene assigned. Closed in the default model.
- citrate [cytosol] + H+ [cytosol] + succinate [mitochondria] → citrate [mitochondria] + H+ [mitochondria] + succinate [cytosol]. MAR06287, encoded by SLC25A1. PMID 14598172. Closed in the default model.
- citrate [cytosol] + succinate [mitochondria] ⇌ citrate [mitochondria] + succinate [cytosol]. Mitochondrial Carrier (Mc) Tcdb:2.A.29.7.2, encoded by SLC25A1. PMID 14598172, 16919238, 17173541, 18406340, 8132483.
- AKG [cytosol] + citrate [mitochondria] → AKG [mitochondria] + citrate [cytosol]. Mitochondrial Carrier (Mc) Tcdb:2.A.29.7.2, encoded by SLC25A1. PMID 14598172, 16919238, 17173541, 18406340, 8132483. Closed in the default model.
- citrate [mitochondria] + oxalate [cytosol] → citrate [cytosol] + oxalate [mitochondria]. Mitochondrial Carrier (Mc) Tcdb:2.A.29.7.2, encoded by SLC25A1. PMID 14598172, 16919238, 17173541, 18406340, 8132483. Closed in the default model.
- Pi [mitochondria] + succinate [cytosol] → Pi [cytosol] + succinate [mitochondria]. MAR04862, encoded by SLC25A10. PMID 14598172, 10585886, 4424886, 4441366, 5099217, 8329439. Closed in the default model.
- fumarate [cytosol] + succinate [mitochondria] → fumarate [mitochondria] + succinate [cytosol]. MAR04854, encoded by SLC25A10. PMID 14598172, 17173541, 18406340, 10585886, 4424886, 4441366, 5099217, 8329439. Closed in the default model.
- succinate [cytosol] + sulfate [mitochondria] → succinate [mitochondria] + sulfate [cytosol]. MAR04863, encoded by SLC25A10. PMID 14598172, 10585886, 4424886, 4441366, 5099217, 8329439. Closed in the default model.
- sulfate [cytosol] + 5-hydroxyindoleacetate [extracellular] ⇌ 5-hydroxyindoleacetate [cytosol] + sulfate [extracellular]. Transport of 5-Hydroxyindoleacetate, encoded by SLC4A1.
- 2 H+ [extracellular] + sulfate [extracellular] → 2 H+ [cytosol] + sulfate [cytosol]. MAR09590, encoded by SLC26A1 or SLC26A2. Closed in the default model.
- sulfate [cytosol] + quinolinate [extracellular] ⇌ quinolinate [cytosol] + sulfate [extracellular]. Transport of Quinolinic Acid, encoded by SLC22A6.
- methylmalonate [cytosol] + sulfate [extracellular] → sulfate [cytosol] + methylmalonate [extracellular]. Transport of Methylmalonate, Antiport with Sulphate, no gene assigned. PMID 18213522. Closed in the default model.
- methylmalonate [cytosol] + thiosulfate [extracellular] ⇌ thiosulfate [cytosol] + methylmalonate [extracellular]. Transport of Methylmalonate, Antiport with Thio-Sulphate, no gene assigned. PMID 18213522.
- methylmalonate [cytosol] + Pi [extracellular] ⇌ Pi [cytosol] + methylmalonate [extracellular]. Transport of Methylmalonate, Antiport with Phsophate, no gene assigned. PMID 18213522.
- succinate [cytosol] + sulfite [mitochondria] → succinate [mitochondria] + sulfite [cytosol]. MAR04864, encoded by SLC25A10. PMID 14598172, 10585886, 4424886, 4441366, 5099217, 8329439. Closed in the default model.
- Na+ [cytosol] + sulfite [cytosol] → Na+ [extracellular] + sulfite [extracellular]. MAR03951, no gene assigned. Closed in the default model.
- methylmalonate [cytosol] + sulfite [extracellular] → sulfite [cytosol] + methylmalonate [extracellular]. Transport of Methylmalonate, Antiport with Sulphite, no gene assigned. PMID 18213522. Closed in the default model.
- 2 ferricytochrome C [mitochondria] + H2O [cytosol] + sulfite [cytosol] → 2 ferrocytochrome C [mitochondria] + 2 H+ [cytosol] + sulfate [cytosol]. MAR04184 (EC 1.8.2.1), encoded by SUOX. PMID 17459792. Closed in the default model.
- succinate [cytosol] ⇌ succinate [peroxisome]. MAR06987, no gene assigned.
- isocitrate [mitochondria] + succinate [cytosol] → isocitrate [cytosol] + succinate [mitochondria]. Mitochondrial Carrier (Mc) Tcdb:2.A.29.7.2, encoded by SLC25A1. PMID 14598172, 16919238, 17173541, 18406340, 8132483. Closed in the default model.
- malate [cytosol] + sulfate [mitochondria] → malate [mitochondria] + sulfate [cytosol]. MAR04867, encoded by SLC25A10. PMID 14598172, 10585886, 4424886, 4441366, 5099217, 8329439. Closed in the default model.
- malate [cytosol] + sulfite [mitochondria] → malate [mitochondria] + sulfite [cytosol]. MAR04868, encoded by SLC25A10. PMID 14598172, 10585886, 4424886, 4441366, 5099217, 8329439. Closed in the default model.
- malate [cytosol] + thiosulfate [mitochondria] → malate [mitochondria] + thiosulfate [cytosol]. MAR06522, encoded by SLC25A10. Closed in the default model.
- malate [peroxisome] ⇌ malate [cytosol]. Transport Reaction for Malate, no gene assigned. PMID 17173541.
- malate [extracellular] ⇌ malate [cytosol]. Transport of L-Malate, no gene assigned.
- AKG [cytosol] + isocitrate [mitochondria] → AKG [mitochondria] + isocitrate [cytosol]. Mitochondrial Carrier (Mc) Tcdb:2.A.29.7.2, encoded by SLC25A1. PMID 14598172, 16919238, 17173541, 18406340, 8132483. Closed in the default model.
- isocitrate [mitochondria] + oxalate [cytosol] → isocitrate [cytosol] + oxalate [mitochondria]. Mitochondrial Carrier (Mc) Tcdb:2.A.29.7.2, encoded by SLC25A1. PMID 14598172, 16919238, 17173541, 18406340, 8132483. Closed in the default model.
- AKG [cytosol] + folate [extracellular] + Na+ [extracellular] → AKG [extracellular] + folate [cytosol] + Na+ [cytosol]. Folate Transport by Oat1, encoded by SLC22A6. Closed in the default model.
- AKG [extracellular] + 3-Hydroxy-Glutarate [cytosol] ⇌ AKG [cytosol] + 3-Hydroxy-Glutarate [extracellular]. Transport of 3-Hydroxy-Glutarate, Extracellular, Antiport, encoded by SLC22A8.
- AKG [cytosol] + 5-hydroxytryptophol [extracellular] ⇌ 5-hydroxytryptophol [cytosol] + AKG [extracellular]. Transport by Oat1/Oat3 into Extracellular Space, encoded by SLC22A8 or SLC22A6. PMID 14737013.
- AKG [extracellular] + 2-Hydroxy-Glutarate [cytosol] → AKG [cytosol] + 2-Hydroxy-Glutarate [extracellular]. Transport of 2-Hydroxy-Glutarate, Extracellular, Antiport, encoded by SLC22A8. Closed in the default model.
- AKG [extracellular] + Glutarate [cytosol] → AKG [cytosol] + Glutarate [extracellular]. Transport of Glutarate, Extracellular, Antiport, encoded by SLC22A8. Closed in the default model.
- estrone 3-sulfate [cytosol] ⇌ estrone 3-sulfate [endoplasmic reticulum]. MAR07944, no gene assigned.
- ATP [cytosol] + estrone 3-sulfate [cytosol] + H2O [cytosol] → ADP [cytosol] + estrone 3-sulfate [extracellular] + H+ [cytosol] + Pi [cytosol]. Estrone-Sulphate Transport by ABCa11, encoded by ABCC11. Closed in the default model.
- estrone 3-sulfate [extracellular] + HCO3- [cytosol] → estrone 3-sulfate [cytosol] + HCO3- [extracellular]. MAR06129, encoded by SLCO1A2 or SLCO4A1 or SLCO1B3 or SLCO1B1 or SLCO2B1 or SLCO1C1 or SLCO3A1. Closed in the default model.
- estrone 3-sulfate [extracellular] + glutathionyl-leukotriene C4 [cytosol] + HCO3- [cytosol] → estrone 3-sulfate [cytosol] + glutathionyl-leukotriene C4 [extracellular] + HCO3- [extracellular]. MAR06130, encoded by SLCO1B1. PMID 14579113, 11076396. Closed in the default model.
- estrone 3-sulfate [extracellular] + HCO3- [cytosol] + S-glutathionyl-2-4-dinitrobenzene [cytosol] → estrone 3-sulfate [cytosol] + HCO3- [extracellular] + S-glutathionyl-2-4-dinitrobenzene [extracellular]. MAR06131, encoded by SLCO1B1. PMID 14579113, 11076396. Closed in the default model.
- estrone 3-sulfate [extracellular] + HCO3- [cytosol] + S-glutathionyl-ethacrynic acid [cytosol] → estrone 3-sulfate [cytosol] + HCO3- [extracellular] + S-glutathionyl-ethacrynic acid [extracellular]. MAR06132, encoded by SLCO1B1. PMID 14579113, 11076396. Closed in the default model.
- estrone 3-sulfate [extracellular] → estrone 3-sulfate [cytosol]. MAR06248, encoded by SLCO2B1. PMID 12883891, 12856180, 11023036, 1554704, 18021224, 4553030, 793184, 8725559, 8781017, 12739169.
- estrone 3-sulfate [extracellular] + 2 Na+ [extracellular] → estrone 3-sulfate [cytosol] + 2 Na+ [cytosol]. MAR07946, encoded by SLC10A1 or SLC10A2. Closed in the default model.
- ATP [cytosol] + estrone 3-sulfate [extracellular] + H2O [cytosol] → ADP [cytosol] + estrone 3-sulfate [cytosol] + H+ [cytosol] + Pi [cytosol]. Estrone-Sulphate Transport by ABCa8, encoded by ABCA8. Closed in the default model.
- dehydroepiandrosterone sulfate [cytosol] → dehydroepiandrosterone sulfate [endoplasmic reticulum]. MAR07951, no gene assigned. Closed in the default model.
- ATP [cytosol] + dehydroepiandrosterone sulfate [cytosol] + H2O [cytosol] → ADP [cytosol] + dehydroepiandrosterone sulfate [extracellular] + H+ [cytosol] + Pi [cytosol]. Dhea Transport by ABCa11, encoded by ABCC11.
- dehydroepiandrosterone sulfate [extracellular] + glutathionyl-leukotriene C4 [cytosol] + HCO3- [cytosol] → dehydroepiandrosterone sulfate [cytosol] + glutathionyl-leukotriene C4 [extracellular] + HCO3- [extracellular]. MAR06133, encoded by SLCO1B1. PMID 14579113, 11076396. Closed in the default model.
- dehydroepiandrosterone sulfate [extracellular] + HCO3- [cytosol] + S-glutathionyl-2-4-dinitrobenzene [cytosol] → dehydroepiandrosterone sulfate [cytosol] + HCO3- [extracellular] + S-glutathionyl-2-4-dinitrobenzene [extracellular]. MAR06134, encoded by SLCO1B1. PMID 14579113, 11076396. Closed in the default model.
- dehydroepiandrosterone sulfate [extracellular] + HCO3- [cytosol] + S-glutathionyl-ethacrynic acid [cytosol] → dehydroepiandrosterone sulfate [cytosol] + HCO3- [extracellular] + S-glutathionyl-ethacrynic acid [extracellular]. MAR06135, encoded by SLCO1B1. PMID 14579113, 11076396. Closed in the default model.
- dehydroepiandrosterone sulfate [extracellular] → dehydroepiandrosterone sulfate [cytosol]. MAR06249, encoded by ABCC11 or SLCO2B1. PMID 12883891, 12856180, 11023036, 1554704, 18021224, 4553030, 793184, 8725559, 8781017, 12739169. Closed in the default model.
- dehydroepiandrosterone sulfate [extracellular] + HCO3- [cytosol] → dehydroepiandrosterone sulfate [cytosol] + HCO3- [extracellular]. MAR08847, encoded by SLCO1A2 or SLCO1B3 or SLCO1B1 or SLCO2B1. Closed in the default model.
- retinoate [cytosol] → retinoate [extracellular]. MAR08721, no gene assigned. Closed in the default model.
- 2-hydroxybutyrate [cytosol] + retinoate [extracellular] → 2-hydroxybutyrate [extracellular] + retinoate [cytosol]. MAR06013, encoded by SLC16A8 or SLC16A6 or SLC16A7 or SLC16A3 or SLC16A1 or SLC16A4 or SLC16A5. PMID 12739169. Closed in the default model.
- retinoate [cytosol] → retinoate [endoplasmic reticulum]. MAR08722, no gene assigned. Closed in the default model.
- pyruvate [cytosol] + retinoate [extracellular] → pyruvate [extracellular] + retinoate [cytosol]. MAR06020, encoded by SLC16A8 or SLC16A6 or SLC16A7 or SLC16A3 or SLC16A1 or SLC16A4 or SLC16A5. PMID 12739169. Closed in the default model.
- H+ [extracellular] + pyruvate [extracellular] → H+ [cytosol] + pyruvate [cytosol]. MAR04928, encoded by SLC16A8 or SLC16A6 or SLC16A7 or SLC16A3 or SLC16A1 or SLC16A4 or SLC16A5. PMID 12739169, 18305372. Closed in the default model.
- H+ [cytosol] + pyruvate [cytosol] → H+ [mitochondria] + pyruvate [mitochondria]. MAR04926, encoded by MPC1 or MPC2 or MPC1L. PMID 12739169, 18305372.
- acetoacetate [cytosol] + pyruvate [mitochondria] → acetoacetate [mitochondria] + pyruvate [cytosol]. MAR05426, no gene assigned. Closed in the default model.
- H+ [cytosol] + pyruvate [cytosol] ⇌ H+ [peroxisome] + pyruvate [peroxisome]. MAR04930, encoded by SLC16A8 or SLC16A6 or SLC16A7 or SLC16A3 or SLC16A1 or SLC16A4 or SLC16A5. PMID 12739169, 18305372.
- propanoate [cytosol] + pyruvate [extracellular] → propanoate [extracellular] + pyruvate [cytosol]. MAR06017, encoded by SLC16A8 or SLC16A6 or SLC16A7 or SLC16A3 or SLC16A1 or SLC16A4 or SLC16A5. PMID 12739169. Closed in the default model.
- 2-hydroxybutyrate [cytosol] + propanoate [extracellular] → 2-hydroxybutyrate [extracellular] + propanoate [cytosol]. MAR06010, encoded by SLC16A8 or SLC16A6 or SLC16A7 or SLC16A3 or SLC16A1 or SLC16A4 or SLC16A5. PMID 12739169. Closed in the default model.
- propanoate [cytosol] + retinoate [extracellular] → propanoate [extracellular] + retinoate [cytosol]. MAR06044, encoded by SLC16A8 or SLC16A6 or SLC16A7 or SLC16A3 or SLC16A1 or SLC16A4 or SLC16A5. PMID 12739169. Closed in the default model.
- L-lactate [cytosol] + propanoate [extracellular] → L-lactate [extracellular] + propanoate [cytosol]. MAR06042, encoded by SLC16A8 or SLC16A6 or SLC16A7 or SLC16A3 or SLC16A1 or SLC16A4 or SLC16A5. PMID 12739169. Closed in the default model.
- (R)-3-hydroxybutanoate [cytosol] + L-lactate [extracellular] → (R)-3-hydroxybutanoate [extracellular] + L-lactate [cytosol]. MAR06050, encoded by SLC16A8 or SLC16A6 or SLC16A7 or SLC16A3 or SLC16A1 or SLC16A4 or SLC16A5. PMID 12739169. Closed in the default model.
- L-lactate [cytosol] + retinoate [extracellular] → L-lactate [extracellular] + retinoate [cytosol]. MAR06049, encoded by SLC16A8 or SLC16A6 or SLC16A7 or SLC16A3 or SLC16A1 or SLC16A4 or SLC16A5. PMID 12739169. Closed in the default model.
- L-lactate [extracellular] + Na+ [extracellular] → L-lactate [cytosol] + Na+ [cytosol]. MAR08515, encoded by SLC5A8. Closed in the default model.
- L-lactate [cytosol] + urate [extracellular] → L-lactate [extracellular] + urate [cytosol]. MAR09622, encoded by SLC22A12. Closed in the default model.
- L-lactate [extracellular] + 15-Keto-Prostaglandin F2A [cytosol] ⇌ L-lactate [cytosol] + 15-Keto-Prostaglandin F2A [extracellular]. Transport of 15-Keto-Prostaglandin F2A, Lactate Antiport (EC 3.1.1.4), no gene assigned. PMID 11997326.
- H+ [cytosol] + L-lactate [cytosol] ⇌ H+ [mitochondria] + L-lactate [mitochondria]. MAR05411, encoded by SLC16A1. PMID 12811560, 18305372.
- H+ [cytosol] + L-lactate [cytosol] ⇌ H+ [peroxisome] + L-lactate [peroxisome]. MAR03007, encoded by SLC16A1. PMID 12739169, 18305372.
- L-lactate [peroxisome] → L-lactate [cytosol]. Lactate Transport, no gene assigned. PMID 17173541. Closed in the default model.
- L-lactate [cytosol] → L-lactate [mitochondria]. Transport of L-Lactate via Diffusion, Mitochondrial (EC 2.3.1.21), encoded by AQP9. PMID 12096044, 16126913, 9733774. Closed in the default model.
- L-lactate [extracellular] + prostaglandin A2 [cytosol] ⇌ L-lactate [cytosol] + prostaglandin A2 [extracellular]. Transport of Prostaglandin A2, Lactate Antiport, no gene assigned. PMID 11997326.
- L-lactate [extracellular] + prostaglandin J2 [cytosol] ⇌ L-lactate [cytosol] + prostaglandin J2 [extracellular]. Transport of Prostaglandin J2, Lactate Antiport, no gene assigned. PMID 11997326.
- L-lactate [extracellular] + prostaglandin E3 [cytosol] ⇌ L-lactate [cytosol] + prostaglandin E3 [extracellular]. Transport of Prostaglandin E3, Lactate Antiport, no gene assigned. PMID 11997326.
- 6-oxo-prostaglandin F1alpha [cytosol] + L-lactate [extracellular] ⇌ L-lactate [cytosol] + 6-oxo-prostaglandin F1alpha [extracellular]. Transport of 6-Oxo-Prostaglandin F1Alpha, Lactate Antiport, no gene assigned. PMID 11997326.
- 15-deoxy-PGD2 [cytosol] + L-lactate [extracellular] ⇌ L-lactate [cytosol] + 15-deoxy-PGD2 [extracellular]. Transport of 15-Deoxy-Pgd2, Antiport with Lactate, no gene assigned. PMID 11997326.
- glutathionyl-leukotriene C4 [cytosol] + HCO3- [cytosol] + prostaglandin E3 [extracellular] → glutathionyl-leukotriene C4 [extracellular] + HCO3- [extracellular] + prostaglandin E3 [cytosol]. MAR06193, encoded by SLCO1B1. PMID 14579113, 11076396. Closed in the default model.
- prostaglandin E3 [cytosol] → prostaglandin E3 [extracellular]. MAR06269, no gene assigned. PMID 12883891, 12856180, 11023036, 1554704, 18021224, 4553030, 793184, 8725559, 8781017, 12739169. Closed in the default model.
- HCO3- [cytosol] + prostaglandin E3 [extracellular] + S-glutathionyl-2-4-dinitrobenzene [cytosol] → HCO3- [extracellular] + prostaglandin E3 [cytosol] + S-glutathionyl-2-4-dinitrobenzene [extracellular]. MAR06194, encoded by SLCO1B1. PMID 14579113, 11076396. Closed in the default model.
- prostaglandin E3 [nucleus] ⇌ prostaglandin E3 [cytosol]. Transport of Prostaglandin E3, Intracellular, no gene assigned.
- HCO3- [cytosol] + prostaglandin E3 [extracellular] + S-glutathionyl-ethacrynic acid [cytosol] → HCO3- [extracellular] + prostaglandin E3 [cytosol] + S-glutathionyl-ethacrynic acid [extracellular]. MAR06195, encoded by SLCO1B1. PMID 14579113, 11076396. Closed in the default model.
- GSH [cytosol] + HCO3- [cytosol] + prostaglandin E3 [extracellular] → GSH [extracellular] + HCO3- [extracellular] + prostaglandin E3 [cytosol]. MAR06234, encoded by SLCO2A1. PMID 11076394, 11076396, 14579113. Closed in the default model.
- glutathionyl-leukotriene C4 [cytosol] + HCO3- [cytosol] + prostaglandin A2 [extracellular] → glutathionyl-leukotriene C4 [extracellular] + HCO3- [extracellular] + prostaglandin A2 [cytosol]. MAR06166, encoded by SLCO1B1. PMID 14579113, 11076396. Closed in the default model.
- prostaglandin A2 [cytosol] → prostaglandin A2 [extracellular]. MAR06260, no gene assigned. PMID 12883891, 12856180, 11023036, 1554704, 18021224, 4553030, 793184, 8725559, 8781017, 12739169. Closed in the default model.
- HCO3- [cytosol] + prostaglandin A2 [extracellular] + S-glutathionyl-2-4-dinitrobenzene [cytosol] → HCO3- [extracellular] + prostaglandin A2 [cytosol] + S-glutathionyl-2-4-dinitrobenzene [extracellular]. MAR06167, encoded by SLCO1B1. PMID 14579113, 11076396. Closed in the default model.
- HCO3- [cytosol] + prostaglandin A2 [extracellular] + S-glutathionyl-ethacrynic acid [cytosol] → HCO3- [extracellular] + prostaglandin A2 [cytosol] + S-glutathionyl-ethacrynic acid [extracellular]. MAR06168, encoded by SLCO1B1. PMID 14579113, 11076396. Closed in the default model.
- GSH [cytosol] + HCO3- [cytosol] + prostaglandin A2 [extracellular] → GSH [extracellular] + HCO3- [extracellular] + prostaglandin A2 [cytosol]. MAR06225, encoded by SLCO2A1. PMID 11076394, 11076396, 14579113. Closed in the default model.
- ATP [cytosol] + H2O [cytosol] + urate [cytosol] → ADP [cytosol] + H+ [cytosol] + Pi [cytosol] + urate [extracellular]. MAR05446, encoded by ABCC4. PMID 16586096.
- urate [extracellular] → urate [cytosol]. MAR09198, encoded by SLC2A9. Closed in the default model.
- propanoate [cytosol] → propanoate [mitochondria]. Propionate Transport, Diffusion, no gene assigned. PMID 8135845. Closed in the default model.
- (R)-3-hydroxybutanoate [cytosol] + propanoate [extracellular] → (R)-3-hydroxybutanoate [extracellular] + propanoate [cytosol]. MAR06045, encoded by SLC16A8 or SLC16A6 or SLC16A7 or SLC16A3 or SLC16A1 or SLC16A4 or SLC16A5. PMID 12739169. Closed in the default model.
- propanoate [extracellular] → propanoate [cytosol]. Propionate Transport, Diffusion, no gene assigned. PMID 8135845. Closed in the default model.
- Na+ [extracellular] + propanoate [extracellular] → Na+ [cytosol] + propanoate [cytosol]. Propionate Transport by Smct1, encoded by SLC5A8. Closed in the default model.
- Na+ [extracellular] + pyruvate [extracellular] → Na+ [cytosol] + pyruvate [cytosol]. Pyruvate Transport by Smct1, encoded by SLC5A8. Closed in the default model.
- acetate [cytosol] + retinoate [extracellular] → acetate [extracellular] + retinoate [cytosol]. MAR06035, encoded by SLC16A8 or SLC16A6 or SLC16A7 or SLC16A3 or SLC16A1 or SLC16A4 or SLC16A5. PMID 12739169. Closed in the default model.
- (R)-3-hydroxybutanoate [cytosol] + retinoate [extracellular] → (R)-3-hydroxybutanoate [extracellular] + retinoate [cytosol]. MAR06053, encoded by SLC16A8 or SLC16A6 or SLC16A7 or SLC16A3 or SLC16A1 or SLC16A4 or SLC16A5. PMID 12739169. Closed in the default model.
- HCO3- [cytosol] + Na+ [cytosol] → HCO3- [extracellular] + Na+ [extracellular]. MAR05432, encoded by SLC4A7.
- HCO3- [cytosol] + 2 Na+ [cytosol] → HCO3- [extracellular] + 2 Na+ [extracellular]. MAR05448, encoded by SLC4A4 or SLC4A5. PMID 14722772. Closed in the default model.
- GSH [cytosol] + HCO3- [cytosol] + taurolithocholate [extracellular] → GSH [extracellular] + HCO3- [extracellular] + taurolithocholate [cytosol]. MAR06061, encoded by SLCO1A2 and SLCO1B3. PMID 11076394, 11076396, 14579113. Closed in the default model.
- taurolithocholate [cytosol] → taurolithocholate [peroxisome]. Transprot of Taurolithocholate, Peroxisomal, no gene assigned. Closed in the default model.
- glycolithocholate [extracellular] + GSH [cytosol] + HCO3- [cytosol] → glycolithocholate [cytosol] + GSH [extracellular] + HCO3- [extracellular]. MAR06062, encoded by SLCO1A2 and SLCO1B3. PMID 11076394, 11076396, 14579113. Closed in the default model.
- GSH [cytosol] + HCO3- [cytosol] + tauroursodeoxycholate [extracellular] → GSH [extracellular] + HCO3- [extracellular] + tauroursodeoxycholate [cytosol]. MAR06064, encoded by SLCO1A2 and SLCO1B3. PMID 11076394, 11076396, 14579113. Closed in the default model.
- glycoursodeoxycholate [extracellular] + GSH [cytosol] + HCO3- [cytosol] → glycoursodeoxycholate [cytosol] + GSH [extracellular] + HCO3- [extracellular]. MAR06065, encoded by SLCO1A2 and SLCO1B3. PMID 11076394, 11076396, 14579113. Closed in the default model.
- GSH [cytosol] + HCO3- [cytosol] + sulfotaurolithocholate [extracellular] → GSH [extracellular] + HCO3- [extracellular] + sulfotaurolithocholate [cytosol]. MAR06067, encoded by SLCO1A2 and SLCO1B3. PMID 11076394, 11076396, 14579113. Closed in the default model.
- ATP [cytosol] + H2O [cytosol] + sulfotaurolithocholate [cytosol] → ADP [cytosol] + H+ [cytosol] + Pi [cytosol] + sulfotaurolithocholate [extracellular]. MAR06392, encoded by ABCC1. PMID 17404808. Closed in the default model.
- HCO3- [cytosol] + S-glutathionyl-2-4-dinitrobenzene [cytosol] + sulfotaurolithocholate [extracellular] → HCO3- [extracellular] + S-glutathionyl-2-4-dinitrobenzene [extracellular] + sulfotaurolithocholate [cytosol]. MAR06090, encoded by SLCO1A2 and SLCO1B3. PMID 11076394, 11076396, 14579113. Closed in the default model.
- HCO3- [cytosol] + S-glutathionyl-ethacrynic acid [cytosol] + sulfotaurolithocholate [extracellular] → HCO3- [extracellular] + S-glutathionyl-ethacrynic acid [extracellular] + sulfotaurolithocholate [cytosol]. MAR06091, encoded by SLCO1A2 and SLCO1B3. PMID 11076394, 11076396, 14579113. Closed in the default model.
- Na+ [extracellular] + sulfotaurolithocholate [extracellular] → Na+ [cytosol] + sulfotaurolithocholate [cytosol]. MAR09621, encoded by SLC10A6. Closed in the default model.
- HCO3- [cytosol] + lithocholate [extracellular] + S-glutathionyl-ethacrynic acid [cytosol] → HCO3- [extracellular] + lithocholate [cytosol] + S-glutathionyl-ethacrynic acid [extracellular]. MAR06070, encoded by SLCO1A2 and SLCO1B3. PMID 11076394, 11076396, 14579113. Closed in the default model.
- ATP [cytosol] + H2O [cytosol] + lithocholate [cytosol] → ADP [cytosol] + H+ [cytosol] + lithocholate [extracellular] + Pi [cytosol]. Transport of Lithocholate, Active Transport (EC 6.3.2.11), encoded by ABCB11 or ABCC3 or ABCC11. PMID 19498215. Closed in the default model.